Cardiolipin Biosynthesis CL(18:0/16:0/18:1(11Z)/18:0) (SMP0027943, PW028820)

Organism: Homo sapiens
Category: Metabolic

Summary
Cardiolipin (CL) is an important component of the inner mitochondrial membrane where it constitutes about 20% of the total lipid composition. It is essential for the optimal function of numerous enzymes that are involved in mitochondrial energy metabolism. (Wikipedia) Cardiolipin biosynthesis occurs mainly in the mitochondria, but there also exists an alternative synthesis route for CDP-diacylglycerol that takes place in the endoplasmic reticulum. This second route may supplement this pathway. All membrane-localized enzymes are coloured dark green in the image. First, dihydroxyacetone phosphate (or glycerone phosphate) from glycolysis is used by the cytosolic enzyme glycerol-3-phosphate dehydrogenase [NAD(+)] to synthesize sn-glycerol 3-phosphate. Second, the mitochondrial outer membrane enzyme glycerol-3-phosphate acyltransferase esterifies an acyl-group to the sn-1 position of sn-glycerol 3-phosphate to form 1-acyl-sn-glycerol 3-phosphate (lysophosphatidic acid or LPA). Third, the enzyme 1-acyl-sn-glycerol-3-phosphate acyltransferase converts LPA into phosphatidic acid (PA or 1,2-diacyl-sn-glycerol 3-phosphate) by esterifying an acyl-group to the sn-2 position of the glycerol backbone. PA is then transferred to the inner mitochondrial membrane to continue cardiolipin synthesis. Fourth, magnesium-dependent phosphatidate cytidylyltransferase catalyzes the conversion of PA into CDP-diacylglycerol. Fifth, CDP-diacylglycerol--glycerol-3-phosphate 3-phosphatidyltransferase synthesizes phosphatidylglycerophosphate (PGP). Sixth, phosphatidylglycerophosphatase and protein-tyrosine phosphatase dephosphorylates PGP to form phosphatidylglycerol (PG). Last, cardiolipin synthase catalyzes the synthesis of cardiolipin by transferring a phosphatidyl group from a second CDP-diacylglycerol to PG. It requires a divalent metal cation cofactor.

Proteins
Phosphatidate cytidylyltransferase 2 (CDS2, O95674); Cardiolipin synthase (CRLS1, Q9UJA2); CDP-diacylglycerol--glycerol-3-phosphate 3-phosphatidyltransferase, mitochondrial (PGS1, Q32NB8); Glycerol-3-phosphate acyltransferase 1, mitochondrial (GPAM, Q9HCL2); Glycerol-3-phosphate dehydrogenase [NAD(+)], cytoplasmic (GPD1, P21695); Phosphatidylglycerophosphatase and protein-tyrosine phosphatase 1 (PTPMT1, Q8WUK0); 1-acyl-sn-glycerol-3-phosphate acyltransferase epsilon (AGPAT5, Q9NUQ2)

Metabolites
CDP-DG(18:0/16:0); CDP-DG(18:1(11Z)/18:0); CL(18:0/16:0/18:1(11Z)/18:0); Coenzyme A; Cytidine monophosphate; Cytidine triphosphate; Dihydroxyacetone phosphate; Glycerol 3-phosphate; Hydrogen Ion; LPA(18:0/0:0); NAD; NADH; PA(18:0/16:0); PG(18:0/16:0); PGP(18:0/16:0); Palmityl-CoA; Phosphate; Pyrophosphate; Stearoyl-CoA; Water

Reactions
1. NADH + Dihydroxyacetone phosphate + Hydrogen Ion => NAD + Glycerol 3-phosphate; enzyme: Glycerol-3-phosphate dehydrogenase [NAD(+)], cytoplasmic (GPD1)
2. Stearoyl-CoA + Glycerol 3-phosphate => Coenzyme A + LPA(18:0/0:0); enzyme: Glycerol-3-phosphate acyltransferase 1, mitochondrial (GPAM)
3. LPA(18:0/0:0) + Palmityl-CoA => Coenzyme A + PA(18:0/16:0); enzyme: 1-acyl-sn-glycerol-3-phosphate acyltransferase epsilon (AGPAT5)
4. Cytidine triphosphate + PA(18:0/16:0) => Pyrophosphate + CDP-DG(18:0/16:0); enzyme: Phosphatidate cytidylyltransferase 2 (CDS2); EC 2.7.7.41
5. CDP-DG(18:0/16:0) + Glycerol 3-phosphate => Cytidine monophosphate + PGP(18:0/16:0); enzyme: CDP-diacylglycerol--glycerol-3-phosphate 3-phosphatidyltransferase, mitochondrial (PGS1); EC 2.7.8.5
6. Water + PGP(18:0/16:0) => PG(18:0/16:0) + Phosphate; enzyme: Phosphatidylglycerophosphatase and protein-tyrosine phosphatase 1 (PTPMT1)
7. CDP-DG(18:1(11Z)/18:0) + PG(18:0/16:0) => Cytidine monophosphate + CL(18:0/16:0/18:1(11Z)/18:0); enzyme: Cardiolipin synthase (CRLS1)

Linked pathways
Glycolysis via Dihydroxyacetone phosphate

References
PMID 16678169, PMID 21173190, PMID 22409430, PMID 18238778, PMID 16460752, PMID 24549054, PMID 7772607, PMID 14702039, PMID 17974005